Cardiolipin Biosynthesis CL(18:2(9Z,12Z)/14:0/18:0/16:1(9Z)) (SMP0216670)

Organism: Homo sapiens
Category: Metabolite Pathway / Metabolic

Summary:
Cardiolipin (CL) is an important component of the inner mitochondrial membrane where it constitutes about 20% of the total lipid composition. It is essential for the optimal function of numerous enzymes that are involved in mitochondrial energy metabolism (Wikipedia). Cardiolipin biosynthesis occurs mainly in the mitochondria, but there also exists an alternative synthesis route for CDP-diacylglycerol that takes place in the endoplasmic reticulum. This second route may supplement this pathway. All membrane-localized enzymes are coloured dark green in the image. First, dihydroxyacetone phosphate (or glycerone phosphate) from glycolysis is used by the cytosolic enzyme glycerol-3-phosphate dehydrogenase [NAD(+)] to synthesize sn-glycerol 3-phosphate. Second, the mitochondrial outer membrane enzyme glycerol-3-phosphate acyltransferase esterifies an acyl-group to the sn-1 position of sn-glycerol 3-phosphate to form 1-acyl-sn-glycerol 3-phosphate (lysophosphatidic acid or LPA). Third, the enzyme 1-acyl-sn-glycerol-3-phosphate acyltransferase converts LPA into phosphatidic acid (PA or 1,2-diacyl-sn-glycerol 3-phosphate) by esterifying an acyl-group to the sn-2 position of the glycerol backbone. PA is then transferred to the inner mitochondrial membrane to continue cardiolipin synthesis. Fourth, magnesium-dependent phosphatidate cytidylyltransferase catalyzes the conversion of PA into CDP-diacylglycerol. Fifth, CDP-diacylglycerol--glycerol-3-phosphate 3-phosphatidyltransferase synthesizes phosphatidylglycerophosphate (PGP). Sixth, phosphatidylglycerophosphatase and protein-tyrosine phosphatase dephosphorylates PGP to form phosphatidylglycerol (PG). Last, cardiolipin synthase catalyzes the synthesis of cardiolipin by transferring a phosphatidyl group from a second CDP-diacylglycerol to PG. It requires a divalent metal cation cofactor.

References:
PMID 16678169, PMID 21173190, PMID 22409430, PMID 16460752, PMID 24549054, PMID 7772607, PMID 14702039, PMID 17974005